One subsystem of AGORA2 Enterococcus faecium VAN 345, a genome-scale metabolic model of Enterococcus faecium VAN 345, version 2.01: 7 reactions and 4 genes.

reaction | equation | compartment | EC | gene rule | PMID
pyruvatethiamin diphosphate acetaldehydetransferase | H+ + Pyruvate + Thiamine diphosphate → CO2 + Hydroxy ethyl Thiamin diphosphate | cytosol | 2.2.1.6 | SM3_RS12830 or (SM3_RS15355 and SM3_RS15360) | -
Isoleucine Transaminase | 2-Oxoglutarate + L-isoleucine ⇌ 3-methyl-2-oxopentanoate + L-glutamate | cytosol | 2.6.1.42 | 1157471.3.2241_18.peg | -
2-oxoisovalerate dehydrogenase (acylating; 3-methyl-2-oxopentanoate) | 3-methyl-2-oxopentanoate + CoA + NAD+ → 2-methylbutanoyl-CoA(4-) + CO2 + NADH | cytosol | 1.2.1.25 | - | -
Leucine Transaminase | 2-Oxoglutarate + L-leucine ⇌ 4-methyl-2-oxopentanoate + L-glutamate | cytosol | 2.6.1.42, 2.6.1.6, 2.6.1.67 | 1157471.3.2241_18.peg | -
2-oxoisovalerate dehydrogenase (acylating; 4-methyl-2-oxopentaoate) | 4-methyl-2-oxopentanoate + CoA + NAD+ ⇌ CO2 + Isovaleryl-CoA + NADH | cytosol | 1.2.1.25 | - | -
Valine Transaminase | 2-Oxoglutarate + L-valine ⇌ 3-methyl-2-oxobutanoate + L-glutamate | cytosol | 2.6.1.42, 2.6.1.6 | 1157471.3.2241_18.peg | -
Lipoamide synthase | S-Acetyldihydrolipoamide + Thiamine diphosphate → Hydroxy ethyl Thiamin diphosphate + lipoamide | cytosol | 1.2.4.1 | SM3_RS15360 and SM3_RS15355 | -

Subsystem: Valine, leucine, and isoleucine metabolism